Cell Envelope Biosynthesis in Streptococcus intermedius B196
Subsystem of EMBL GEMs Streptococcus intermedius B196, a genome-scale metabolic model of Streptococcus intermedius B196. It holds 100 reactions and 30 genes.
The model file names no subsystems; reactions are grouped by the subsystem or pathway that their identifiers have in BiGG, VMH, KEGG or MetaCyc, so a group may be only a fragment of its pathway.

1. 3-oxoacyl-[acyl-carrier-protein] reductase (n-C4:0), EC 1.1.1.100
   Acetoacetyl-ACP + H+ + NADPH ⇌ (3R)-3-Hydroxyacyl-[acyl-carrier protein] + NADP+  (cytosol)
   Genes: WP_021002985.1 or WP_021003123.1

2. 3-hydroxyacyl-[acyl-carrier-protein] dehydratase (n-C4:0), EC 4.2.1.58
   (3R)-3-Hydroxyacyl-[acyl-carrier protein] → But-2-enoyl-[acyl-carrier protein] + H2O  (cytosol)
   Genes: fabZ

3. Enoyl-[acyl-carrier-protein] reductase (NADH) (n-C4:0), EC 2.3.1.-
   But-2-enoyl-[acyl-carrier protein] + H+ + NADH → Butyryl-ACP (n-C4:0ACP) + NAD+  (cytosol)
   Genes: WP_009568035.1

4. 3-oxoacyl-[acyl-carrier-protein] synthase (n-C6:0), EC 2.3.1.86
   Butyryl-ACP (n-C4:0ACP) + H+ + Malonyl-[acyl-carrier protein] → 3-Oxohexanoyl-[acyl-carrier protein] + Acyl carrier protein + CO2  (cytosol)
   Genes: WP_021003122.1

5. 3-oxoacyl-[acyl-carrier-protein] reductase (n-C6:0), EC 2.3.1.86
   3-Oxohexanoyl-[acyl-carrier protein] + H+ + NADPH ⇌ (R)-3-Hydroxyhexanoyl-[acyl-carrier protein] + NADP+  (cytosol)
   Genes: WP_021002985.1 or WP_021003123.1

6. 3-hydroxyacyl-[acyl-carrier-protein] dehydratase (n-C6:0), EC 4.2.1.59
   (R)-3-Hydroxyhexanoyl-[acyl-carrier protein] → H2O + Trans-Hex-2-enoyl-[acyl-carrier protein]  (cytosol)
   Genes: fabZ

7. Enoyl-[acyl-carrier-protein] reductase (NADH) (n-C6:0), EC 2.3.1.-
   H+ + NADH + Trans-Hex-2-enoyl-[acyl-carrier protein] → Hexanoyl-ACP (n-C6:0ACP) + NAD+  (cytosol)
   Genes: WP_009568035.1

8. 3-oxoacyl-[acyl-carrier-protein] synthase (n-C8:0), EC 2.3.1.86
   H+ + Hexanoyl-ACP (n-C6:0ACP) + Malonyl-[acyl-carrier protein] → 3-Oxooctanoyl-[acyl-carrier protein] + Acyl carrier protein + CO2  (cytosol)
   Genes: WP_021003122.1

9. 3-oxoacyl-[acyl-carrier-protein] reductase (n-C8:0), EC 2.3.1.86
   3-Oxooctanoyl-[acyl-carrier protein] + H+ + NADPH ⇌ (R)-3-Hydroxyoctanoyl-[acyl-carrier protein] + NADP+  (cytosol)
   Genes: WP_021002985.1 or WP_021003123.1

10. 3-hydroxyacyl-[acyl-carrier-protein] dehydratase (n-C8:0), EC 4.2.1.59
   (R)-3-Hydroxyoctanoyl-[acyl-carrier protein] → H2O + Trans-Oct-2-enoyl-[acyl-carrier protein]  (cytosol)
   Genes: fabZ

11. Enoyl-[acyl-carrier-protein] reductase (NADH) (n-C8:0), EC 2.3.1.-
   H+ + NADH + Trans-Oct-2-enoyl-[acyl-carrier protein] → NAD+ + Octanoyl-ACP (n-C8:0ACP)  (cytosol)
   Genes: WP_009568035.1

12. 3-oxoacyl-[acyl-carrier-protein] synthase (n-C10:0), EC 2.3.1.86
   H+ + Malonyl-[acyl-carrier protein] + Octanoyl-ACP (n-C8:0ACP) → 3-Oxodecanoyl-[acyl-carrier protein] + Acyl carrier protein + CO2  (cytosol)
   Genes: WP_021003122.1

13. 3-oxoacyl-[acyl-carrier-protein] reductase (n-C10:0), EC 2.3.1.86
   3-Oxodecanoyl-[acyl-carrier protein] + H+ + NADPH ⇌ (R)-3-Hydroxydecanoyl-[acyl-carrier protein] + NADP+  (cytosol)
   Genes: WP_021002985.1 or WP_021003123.1

14. 3-hydroxyacyl-[acyl-carrier-protein] dehydratase (n-C10:0), EC 4.2.1.59
   (R)-3-Hydroxydecanoyl-[acyl-carrier protein] → H2O + Trans-Dec-2-enoyl-[acyl-carrier protein]  (cytosol)
   Genes: fabZ

15. Enoyl-[acyl-carrier-protein] reductase (NADH) (n-C10:0), EC 2.3.1.-
   H+ + NADH + Trans-Dec-2-enoyl-[acyl-carrier protein] → Decanoyl-ACP (n-C10:0ACP) + NAD+  (cytosol)
   Genes: WP_009568035.1

16. 3-oxoacyl-[acyl-carrier-protein] synthase (n-C12:0), EC 2.3.1.86
   Decanoyl-ACP (n-C10:0ACP) + H+ + Malonyl-[acyl-carrier protein] → 3-Oxododecanoyl-[acyl-carrier protein] + Acyl carrier protein + CO2  (cytosol)
   Genes: WP_021003122.1

17. 3-oxoacyl-[acyl-carrier-protein] reductase (n-C12:0), EC 2.3.1.86
   3-Oxododecanoyl-[acyl-carrier protein] + H+ + NADPH ⇌ (R)-3-Hydroxydodecanoyl-[acyl-carrier protein] + NADP+  (cytosol)
   Genes: WP_021002985.1 or WP_021003123.1

18. 3-hydroxyacyl-[acyl-carrier-protein] dehydratase (n-C12:0), EC 4.2.1.59
   (R)-3-Hydroxydodecanoyl-[acyl-carrier protein] → H2O + Trans-Dodec-2-enoyl-[acyl-carrier protein]  (cytosol)
   Genes: fabZ

19. Enoyl-[acyl-carrier-protein] reductase (NADH) (n-C12:0), EC 2.3.1.-
   H+ + NADH + Trans-Dodec-2-enoyl-[acyl-carrier protein] → Dodecanoyl-ACP (n-C12:0ACP) + NAD+  (cytosol)
   Genes: WP_009568035.1

20. 3-oxoacyl-[acyl-carrier-protein] synthase (n-C14:0), EC 2.3.1.86
   Dodecanoyl-ACP (n-C12:0ACP) + H+ + Malonyl-[acyl-carrier protein] → 3-Oxotetradecanoyl-[acyl-carrier protein] + Acyl carrier protein + CO2  (cytosol)
   Genes: WP_021003122.1

21. 3-oxoacyl-[acyl-carrier-protein] reductase (n-C14:0), EC 2.3.1.86
   3-Oxotetradecanoyl-[acyl-carrier protein] + H+ + NADPH ⇌ (R)-3-Hydroxytetradecanoyl-[acyl-carrier protein] + NADP+  (cytosol)
   Genes: WP_021002985.1 or WP_021003123.1

22. 3-hydroxyacyl-[acyl-carrier-protein] dehydratase (n-C14:0), EC 4.2.1.59
   (R)-3-Hydroxytetradecanoyl-[acyl-carrier protein] → H2O + Trans-Tetradec-2-enoyl-[acyl-carrier protein]  (cytosol)
   Genes: fabZ

23. Enoyl-[acyl-carrier-protein] reductase (NADH) (n-C14:0), EC 2.3.1.-
   H+ + NADH + Trans-Tetradec-2-enoyl-[acyl-carrier protein] → Myristoyl-ACP (n-C14:0ACP) + NAD+  (cytosol)
   Genes: WP_009568035.1

24. 3-oxoacyl-[acyl-carrier-protein] synthase (n-C16:0), EC 2.3.1.86
   H+ + Malonyl-[acyl-carrier protein] + Myristoyl-ACP (n-C14:0ACP) → 3-Oxohexadecanoyl-[acyl-carrier protein] + Acyl carrier protein + CO2  (cytosol)
   Genes: WP_021003122.1

25. 3-oxoacyl-[acyl-carrier-protein] reductase (n-C16:0), EC 2.3.1.86
   3-Oxohexadecanoyl-[acyl-carrier protein] + H+ + NADPH ⇌ R-3-hydroxypalmitoyl-[acyl-carrier protein] + NADP+  (cytosol)
   Genes: WP_021002985.1 or WP_021003123.1

26. 3-hydroxyacyl-[acyl-carrier-protein] dehydratase (n-C16:0), EC 4.2.1.59
   R-3-hydroxypalmitoyl-[acyl-carrier protein] → H2O + Trans-Hexadec-2-enoyl-[acyl-carrier protein]  (cytosol)
   Genes: fabZ

27. Enoyl-[acyl-carrier-protein] reductase (NADH) (n-C16:0), EC 1.3.1.9
   H+ + NADH + Trans-Hexadec-2-enoyl-[acyl-carrier protein] → NAD+ + Palmitoyl-ACP (n-C16:0ACP)  (cytosol)
   Genes: WP_009568035.1

28. 3-oxoacyl-[acyl-carrier-protein] synthase (n-C18:0), EC 2.3.1.41
   H+ + Malonyl-[acyl-carrier protein] + Palmitoyl-ACP (n-C16:0ACP) → 3-Oxooctadecanoyl-[acyl-carrier protein] + Acyl carrier protein + CO2  (cytosol)
   Genes: WP_021003122.1

29. 3-oxoacyl-[acyl-carrier-protein] reductase (n-C18:0), EC 1.1.1.100
   3-Oxooctadecanoyl-[acyl-carrier protein] + H+ + NADPH ⇌ (R)-3-Hydroxyoctadecanoyl-[acyl-carrier protein] + NADP+  (cytosol)
   Genes: WP_021002985.1 or WP_021003123.1

30. 3-hydroxyacyl-[acyl-carrier-protein] dehydratase (n-C18:0), EC 4.2.1.61
   (R)-3-Hydroxyoctadecanoyl-[acyl-carrier protein] → H2O + Trans-octadec-2-enoyl-[acyl-carrier protein]  (cytosol)
   Genes: fabZ

31. Enoyl-[acyl-carrier-protein] reductase (NADH) (n-C18:0), EC 1.3.1.9
   H+ + NADH + Trans-octadec-2-enoyl-[acyl-carrier protein] → NAD+ + Octadecanoyl-ACP (n-C18:0ACP)  (cytosol)
   Genes: WP_009568035.1

32. Acyl-[acyl-carrier-protein] synthetase (n-C14:0), EC 6.2.1.20
   Acyl carrier protein + ATP + Tetradecanoate (n-C14:0) → AMP + Myristoyl-ACP (n-C14:0ACP) + Diphosphate  (cytosol)

33. Acyl-[acyl-carrier-protein] synthetase  (n-C14:1), EC 6.2.1.20
   Acyl carrier protein + ATP + Tetradecenoate (n-C14:1) → AMP + Diphosphate + Cis-tetradec-7-enoyl-[acyl-carrier protein] (n-C14:1)  (cytosol)

34. 3-oxoacyl-[acyl-carrier-protein] synthase (n-C16:1), EC 2.3.1.41
   H+ + Malonyl-[acyl-carrier protein] + Cis-tetradec-7-enoyl-[acyl-carrier protein] (n-C14:1) → 3-oxo-cis-palm-9-eoyl-[acyl-carrier protein] + Acyl carrier protein + CO2  (cytosol)
   Genes: WP_021003122.1

35. 3-oxoacyl-[acyl-carrier-protein] reductase (n-C16:1), EC 1.1.1.100
   3-oxo-cis-palm-9-eoyl-[acyl-carrier protein] + H+ + NADPH → (R)-3-hydroxy-cis-palm-9-eoyl-[acyl-carrier protein] + NADP+  (cytosol)
   Genes: WP_021002985.1 or WP_021003123.1

36. 3-hydroxyacyl-[acyl-carrier-protein] dehydratase (n-C16:1), EC 4.2.1.61
   (R)-3-hydroxy-cis-palm-9-eoyl-[acyl-carrier protein] → H2O + Trans-3-cis-9-palmitoleoyl-[acyl-carrier protein]  (cytosol)
   Genes: fabZ

37. Enoyl-[acyl-carrier-protein] reductase (NADH) (n-C16:1), EC 1.3.1.9
   H+ + NADH + Trans-3-cis-9-palmitoleoyl-[acyl-carrier protein] → Cis-hexadec-9-enoyl-[acyl-carrier protein] (n-C16:1) + NAD+  (cytosol)
   Genes: WP_009568035.1

38. 3-oxoacyl-[acyl-carrier-protein] synthase (n-C18:1), EC 2.3.1.179
   H+ + Cis-hexadec-9-enoyl-[acyl-carrier protein] (n-C16:1) + Malonyl-[acyl-carrier protein] → 3-oxo-cis-vacc-11-enoyl-[acyl-carrier protein] + Acyl carrier protein + CO2  (cytosol)
   Genes: WP_021003122.1

39. 3-oxoacyl-[acyl-carrier-protein] reductase (n-C18:1), EC 1.1.1.100
   3-oxo-cis-vacc-11-enoyl-[acyl-carrier protein] + H+ + NADPH → (R)-3-hydroxy-cis-vacc-11-enoyl-[acyl-carrier protein] + NADP+  (cytosol)
   Genes: WP_021002985.1 or WP_021003123.1

40. 3-hydroxyacyl-[acyl-carrier-protein] dehydratase (n-C18:1), EC 4.2.1.61
   (R)-3-hydroxy-cis-vacc-11-enoyl-[acyl-carrier protein] → H2O + Trans-3-cis-11-vacceoyl-[acyl-carrier protein]  (cytosol)
   Genes: fabZ

41. Enoyl-[acyl-carrier-protein] reductase (NADH) (n-C18:1), EC 1.3.1.9
   H+ + NADH + Trans-3-cis-11-vacceoyl-[acyl-carrier protein] → NAD+ + Cis-octadec-11-enoyl-[acyl-carrier protein] (n-C18:1)  (cytosol)
   Genes: WP_009568035.1

42. Acyl-[acyl-carrier-protein] synthetase  (n-C16:0), EC 6.2.1.20
   Acyl carrier protein + ATP + Hexadecanoate (n-C16:0) → AMP + Palmitoyl-ACP (n-C16:0ACP) + Diphosphate  (cytosol)

43. Acyl-[acyl-carrier-protein] synthetase  (n-C16:1)
   Acyl carrier protein + ATP + Hexadecenoate (n-C16:1) → AMP + Cis-hexadec-9-enoyl-[acyl-carrier protein] (n-C16:1) + Diphosphate  (cytosol)

44. Acyl-[acyl-carrier-protein] synthetase  (n-C18:1)
   Acyl carrier protein + ATP + Octadecenoate (n-C18:1) → AMP + Cis-octadec-11-enoyl-[acyl-carrier protein] (n-C18:1) + Diphosphate  (cytosol)

45. Acyl-[acyl-carrier-protein] synthetase  (n-C18:0), EC 6.2.1.20
   Acyl carrier protein + ATP + Octadecanoate (n-C18:0) → AMP + Octadecanoyl-ACP (n-C18:0ACP) + Diphosphate  (cytosol)

46. Acyl-[acyl-carrier-protein] synthetase  (n-C12:0), EC 6.2.1.
   Acyl carrier protein + ATP + Dodecanoate (n-C12:0) → AMP + Dodecanoyl-ACP (n-C12:0ACP) + Diphosphate  (cytosol)

47. Trans-2-decenoyl-ACP isomerase
   Trans-Dec-2-enoyl-[acyl-carrier protein] ⇌ Cis-dec-3-enoyl-[acyl-carrier protein] (n-C10:1)  (cytosol)

48. 3-oxoacyl-[acyl-carrier-protein] synthase (n-C12:1), EC 2.3.1.41
   Cis-dec-3-enoyl-[acyl-carrier protein] (n-C10:1) + H+ + Malonyl-[acyl-carrier protein] → 3-oxo-cis-dodec-5-enoyl-[acyl-carrier protein] + Acyl carrier protein + CO2  (cytosol)
   Genes: WP_021003122.1

49. 3-oxoacyl-[acyl-carrier-protein] reductase (n-C12:1), EC 1.1.1.100
   3-oxo-cis-dodec-5-enoyl-[acyl-carrier protein] + H+ + NADPH → (R)-3-hydroxy-cis-dodec-5-enoyl-[acyl-carrier protein] + NADP+  (cytosol)
   Genes: WP_021002985.1 or WP_021003123.1

50. 3-hydroxyacyl-[acyl-carrier-protein] dehydratase (n-C12:1), EC 4.2.1.61
   (R)-3-hydroxy-cis-dodec-5-enoyl-[acyl-carrier protein] → H2O + Trans-3-cis-5-dodecenoyl-[acyl-carrier protein]  (cytosol)
   Genes: fabZ

51. Enoyl-[acyl-carrier-protein] reductase (NADH) (n-C12:1), EC 1.3.1.9
   H+ + NADH + Trans-3-cis-5-dodecenoyl-[acyl-carrier protein] → Cis-dodec-5-enoyl-[acyl-carrier protein] (n-C12:1) + NAD+  (cytosol)
   Genes: WP_009568035.1

52. 3-oxoacyl-[acyl-carrier-protein] synthase (n-C14:1), EC 2.3.1.41
   Cis-dodec-5-enoyl-[acyl-carrier protein] (n-C12:1) + H+ + Malonyl-[acyl-carrier protein] → 3-oxo-cis-myristol-7-eoyl-[acyl-carrier protein] + Acyl carrier protein + CO2  (cytosol)
   Genes: WP_021003122.1

53. 3-oxoacyl-[acyl-carrier-protein] reductase (n-C14:1), EC 1.1.1.100
   3-oxo-cis-myristol-7-eoyl-[acyl-carrier protein] + H+ + NADPH → (R)-3-hydroxy-cis-myristol-7-eoyl-[acyl-carrier protein] + NADP+  (cytosol)
   Genes: WP_021002985.1 or WP_021003123.1

54. 3-hydroxyacyl-[acyl-carrier-protein] dehydratase (n-C14:1), EC 4.2.1.61
   (R)-3-hydroxy-cis-myristol-7-eoyl-[acyl-carrier protein] → H2O + Trans-3-cis-7-myristoleoyl-[acyl-carrier protein]  (cytosol)
   Genes: fabZ

55. Enoyl-[acyl-carrier-protein] reductase (NADH) (n-C14:1), EC 1.3.1.9
   H+ + NADH + Trans-3-cis-7-myristoleoyl-[acyl-carrier protein] → NAD+ + Cis-tetradec-7-enoyl-[acyl-carrier protein] (n-C14:1)  (cytosol)
   Genes: WP_009568035.1

56. D-alanine-D-alanine ligase (reversible), EC 6.3.2.4
   2 D-Alanine + ATP ⇌ ADP + D-Alanyl-D-alanine + H+ + Phosphate  (cytosol)
   Genes: WP_041787686.1

57. UDP-N-acetylmuramoyl-L-alanyl-D-glutamyl-meso-2,6-diaminopimeloyl-D-alanyl-D-alanine synthetase, EC 6.3.2.10
   D-Alanyl-D-alanine + ATP + UDP-N-acetylmuramoyl-L-alanyl-D-gamma-glutamyl-meso-2,6-diaminopimelate → ADP + H+ + Phosphate + UDP-N-acetylmuramoyl-L-alanyl-D-glutamyl-meso-2,6-diaminopimeloyl-D-alanyl-D-alanine  (cytosol)
   Genes: WP_021002500.1

58. Phospho-N-acetylmuramoyl-pentapeptide-transferase (meso-2,6-diaminopimelate), EC 2.7.8.13
   Undecaprenyl phosphate + UDP-N-acetylmuramoyl-L-alanyl-D-glutamyl-meso-2,6-diaminopimeloyl-D-alanyl-D-alanine → Undecaprenyl-diphospho-N-acetylmuramoyl-L-alanyl-D-glutamyl-meso-2,6-diaminopimeloyl-D-alanyl-D-alanine + UMP  (cytosol)
   Genes: mraY

59. UDP-N-acetylglucosamine-N-acetylmuramyl-(pentapeptide)pyrophosphoryl-undecaprenol N-acetylglucosamine transferase, EC 2.4.1.227
   UDP-N-acetyl-D-glucosamine + Undecaprenyl-diphospho-N-acetylmuramoyl-L-alanyl-D-glutamyl-meso-2,6-diaminopimeloyl-D-alanyl-D-alanine → H+ + Undecaprenyl-diphospho-N-acetylmuramoyl-(N-acetylglucosamine)-L-ala-D-glu-meso-2,6-diaminopimeloyl-D-ala-D-ala + UDP  (cytosol)
   Genes: WP_021003024.1

60. Fatty-acid-CoA ligase (tetradecenoate transport via vectoral Co-A coupling)
   ATP [cytosol] + CoA [cytosol] + H+ [periplasm] + Tetradecenoate (n-C14:1) [periplasm] → AMP [cytosol] + H+ [cytosol] + Diphosphate [cytosol] + Tetradecenoyl-CoA (n-C14:1CoA) [cytosol]

61. Fatty-acid-CoA thioesterase (tetradecenoate)
   H2O + Tetradecenoyl-CoA (n-C14:1CoA) → CoA + H+ + Tetradecenoate (n-C14:1)  (cytosol)

62. Fatty-acid-CoA ligase (hexadecenoate transport via vectoral Co-A coupling)
   ATP [cytosol] + CoA [cytosol] + H+ [periplasm] + Hexadecenoate (n-C16:1) [periplasm] → AMP [cytosol] + H+ [cytosol] + Hexadecenoyl-CoA (n-C16:1CoA) [cytosol] + Diphosphate [cytosol]

63. Fatty-acid-CoA thioesterase (hexadecenoate)
   H2O + Hexadecenoyl-CoA (n-C16:1CoA) → CoA + H+ + Hexadecenoate (n-C16:1)  (cytosol)

64. Glucosamine-1-phosphate N-acetyltransferase, EC 2.3.1.157
   Acetyl-CoA + D-Glucosamine 1-phosphate → N-Acetyl-D-glucosamine 1-phosphate + CoA + H+  (cytosol)
   Genes: glmU

65. UDP-N-acetylglucosamine diphosphorylase, EC 2.7.7.23
   N-Acetyl-D-glucosamine 1-phosphate + H+ + UTP → Diphosphate + UDP-N-acetyl-D-glucosamine  (cytosol)
   Genes: glmU

66. UDP-N-acetylglucosamine 1-carboxyvinyltransferase, EC 2.5.1.7
   Phosphoenolpyruvate + UDP-N-acetyl-D-glucosamine → Phosphate + UDP-N-acetyl-3-O-(1-carboxyvinyl)-D-glucosamine  (cytosol)
   Genes: murA or WP_021002688.1

67. UDP-N-acetylenolpyruvoylglucosamine reductase, EC 1.3.1.98
   H+ + NADPH + UDP-N-acetyl-3-O-(1-carboxyvinyl)-D-glucosamine → NADP+ + UDP-N-acetylmuramate  (cytosol)
   Genes: WP_021002624.1

68. UDP-N-acetylmuramoyl-L-alanine synthetase, EC 6.3.2.8
   L-Alanine + ATP + UDP-N-acetylmuramate → ADP + H+ + Phosphate + UDP-N-acetylmuramoyl-L-alanine  (cytosol)
   Genes: WP_021002467.1

69. UDP-N-acetylmuramoyl-L-alanyl-D-glutamate synthetase, EC 6.3.2.9
   ATP + D-Glutamate + UDP-N-acetylmuramoyl-L-alanine → ADP + H+ + Phosphate + UDP-N-acetylmuramoyl-L-alanyl-D-glutamate  (cytosol)
   Genes: WP_021003025.1

70. UDP-N-acetylmuramoyl-L-alanyl-D-glutamyl-meso-2,6-diaminopimelate synthetase, EC 6.3.2.13
   Meso-2,6-Diaminoheptanedioate + ATP + UDP-N-acetylmuramoyl-L-alanyl-D-glutamate → ADP + H+ + Phosphate + UDP-N-acetylmuramoyl-L-alanyl-D-gamma-glutamyl-meso-2,6-diaminopimelate  (cytosol)
   Genes: WP_021002610.1 or WP_021003011.1

71. Alpha-D-glucose cytidylyltransferase, EC 2.7.7.33
   CTP + D-Glucose 1-phosphate + H+ ⇌ Diphosphate + CDP-glucose  (cytosol)

72. CDP glucose 4 6 dehydratase, EC 4.2.1.45
   CDP-glucose → H2O + CDP-4-dehydro-6-deoxy-D-glucose  (cytosol)

73. CDP 4 dehydro 6 deoxyglucose reductase
   H+ + NADH + CDP-4-dehydro-6-deoxy-D-glucose → H2O + NAD+ + CDP-4-dehydro-3-6-dideoxy-D-glucose  (cytosol)

74. CDP abequose synthase
   H+ + NADH + CDP-4-dehydro-3-6-dideoxy-D-glucose → NAD+ + CDP-abequose  (cytosol)

75. Abequosyl transferase
   CDP-abequose + Undecaprenyl diphosphate galactose-rhamnose-mannose → CDP + H+ + Undecaprenyl diphosphate galactose-rhamnose-mannose-abequose  (cytosol)

76. O-antigen Acetyl-Transferase
   Acetyl-CoA + Undecaprenyl diphosphate galactose-rhamnose-mannose-abequose → CoA + Undecaprenyl diphosphate galactose-rhamnose-mannose-abequose-acetyl  (cytosol)

77. Glucose-1-phosphate thymidylyltransferase, EC 2.7.7.24
   DTTP + D-Glucose 1-phosphate + H+ → DTDPglucose + Diphosphate  (cytosol)
   Genes: rfbA or WP_039677214.1

78. DTDPglucose 4,6-dehydratase, EC 4.2.1.46
   DTDPglucose → DTDP-4-dehydro-6-deoxy-D-glucose + H2O  (cytosol)
   Genes: WP_006270670.1 or WP_021002814.1

79. DTDP-4-dehydrorhamnose 3,5-epimerase, EC 5.1.3.13
   DTDP-4-dehydro-6-deoxy-D-glucose → DTDP-4-dehydro-6-deoxy-L-mannose  (cytosol)
   Genes: WP_021002815.1

80. DTDP-4-dehydrorhamnose reductase, EC 1.1.1.133
   DTDP-4-dehydro-6-deoxy-L-mannose + H+ + NADPH → DTDP-L-rhamnose + NADP+  (cytosol)
   Genes: WP_021002829.1

81. Rhamnosyl transferase
   DTDP-L-rhamnose + Undecaprenyl diphosphate galactose → DTDP + H+ + Undecaprenyl diphosphate galactose-rhamnose  (cytosol)

82. Mannosyl transferase
   GDP-D-mannose + Undecaprenyl diphosphate galactose-rhamnose → GDP + H+ + Undecaprenyl diphosphate galactose-rhamnose-mannose  (cytosol)

83. UTP-glucose-1-phosphate uridylyltransferase (irreversible), EC 2.7.7.9
   D-Glucose 1-phosphate + H+ + UTP → Diphosphate + UDPglucose  (cytosol)
   Genes: WP_020999214.1

84. Glutamine-fructose-6-phosphate transaminase, EC 2.6.1.16
   D-Fructose 6-phosphate + L-Glutamine → D-Glucosamine 6-phosphate + L-Glutamate  (cytosol)
   Genes: WP_021003253.1

85. Phosphoglucosamine mutase, EC 5.4.2.10
   D-Glucosamine 1-phosphate ⇌ D-Glucosamine 6-phosphate  (cytosol)
   Genes: WP_003072385.1

86. Glutamate racemase, EC 5.1.1.3
   D-Glutamate ⇌ L-Glutamate  (cytosol)
   Genes: WP_003071893.1

87. Mannose-1-phosphate guanylyltransferase (GDP), EC 2.7.7.22
   GDP + H+ + D-Mannose 1-phosphate → GDP-D-mannose + Phosphate  (cytosol)

88. Murein D,D-carboxypeptidase (murein5p3p) (periplasm), EC 3.4.16.4
   H2O + Two linked disacharide pentapeptide and tripeptide murein units (uncrosslinked, middle of chain) → D-Alanine + Two linked disacharide tetrapeptide and tripeptide murein units (uncrosslinked, middle of chain)  (extracellular space)
   Genes: WP_021002950.1

89. Murein polymerizing transglycosylase
   2 Undecaprenyl-diphospho-N-acetylmuramoyl-(N-acetylglucosamine)-L-ala-D-glu-meso-2,6-diaminopimeloyl-D-ala-D-ala → 2 H+ + Two linked disacharide pentapeptide murein units (uncrosslinked, middle of chain) + 2 Undecaprenyl diphosphate  (extracellular space)
   Genes: WP_021002323.1

90. Murein crosslinking transpeptidase 1A:(A2pm->D-ala) (periplasm)
   Two linked disacharide pentapeptide murein units (uncrosslinked, middle of chain) → D-Alanine + Two disacharide linked murein units, pentapeptide crosslinked tetrapeptide (A2pm->D-ala) (middle of chain)  (extracellular space)
   Genes: WP_021002323.1

91. Murein D,D-carboxypeptidase (murein5px4p) (periplasm), EC 3.4.16.4
   H2O + Two disacharide linked murein units, pentapeptide crosslinked tetrapeptide (A2pm->D-ala) (middle of chain) → D-Alanine + Two disacharide linked murein units, tetrapeptide corsslinked tetrapeptide (A2pm->D-ala) (middle of chain)  (extracellular space)
   Genes: WP_021002950.1

92. Murein crosslinking transpeptidase 1B:(A2pm->A2pm) (periplasm)
   Two linked disacharide pentapeptide murein units (uncrosslinked, middle of chain) → D-Alanyl-D-alanine + Two disacharide linked murein units, pentapeptide corsslinked tripeptide (A2pm->A2pm) (middle of chain)  (extracellular space)
   Genes: WP_021002323.1

93. Murein D,D-carboxypeptidase (murein5p5p) (periplasm), EC 3.4.16.4
   H2O + Two linked disacharide pentapeptide murein units (uncrosslinked, middle of chain) → D-Alanine + Two linked disacharide pentapeptide and tetrapeptide murein units (uncrosslinked, middle of chain)  (extracellular space)
   Genes: WP_021002950.1

94. Murein D,D-carboxypeptidase (murein5p4p) (periplasm), EC 3.4.16.4
   H2O + Two linked disacharide pentapeptide and tetrapeptide murein units (uncrosslinked, middle of chain) → D-Alanine + Two linked disacharide tetrapeptide murein units (uncrosslinked, middle of chain)  (extracellular space)
   Genes: WP_021002950.1

95. Murein polymerizing transglycosylase 2 (three linked units)
   Two linked disacharide pentapeptide murein units (uncrosslinked, middle of chain) + Undecaprenyl-diphospho-N-acetylmuramoyl-(N-acetylglucosamine)-L-ala-D-glu-meso-2,6-diaminopimeloyl-D-ala-D-ala → H+ + Three linked disacharide pentapeptide murein units (uncrosslinked, middle of chain) + Undecaprenyl diphosphate  (extracellular space)
   Genes: WP_021002323.1

96. Murein crosslinking transpeptidase 1A:(A2pm->D-ala) (periplasm)
   Three linked disacharide pentapeptide murein units (uncrosslinked, middle of chain) → 2 D-Alanine + Three disacharide linked murein units (pentapeptide crosslinked tetrapeptide (A2pm->D-ala) tetrapeptide corsslinked tetrapeptide (A2pm->D-ala)) (middle of chain)  (extracellular space)
   Genes: WP_021002323.1

97. Murein D,D-carboxypeptidase (murein5px4px4p) (periplasm), EC 3.4.16.4
   H2O + Three disacharide linked murein units (pentapeptide crosslinked tetrapeptide (A2pm->D-ala) tetrapeptide corsslinked tetrapeptide (A2pm->D-ala)) (middle of chain) → D-Alanine + Three disacharide linked murein units (tetrapeptide crosslinked tetrapeptide (A2pm->D-ala) & tetrapeptide corsslinked tetrapeptide (A2pm->D-ala)) (middle of chain)  (extracellular space)
   Genes: WP_021002950.1

98. Undecaprenyl-diphosphatase (periplasm)
   H2O + Undecaprenyl diphosphate → H+ + Phosphate + Undecaprenyl phosphate  (extracellular space)
   Genes: WP_003073751.1

99. Undecaprenyl-diphosphatase
   H2O + Undecaprenyl diphosphate → H+ + Phosphate + Undecaprenyl phosphate  (cytosol)
   Genes: WP_003073751.1

100. Undecaprenol-phosphate galactosephosphotransferase
   2 H+ + Undecaprenyl phosphate + UDPgalactose → UMP + Undecaprenyl diphosphate galactose  (cytosol)

Genes: fabZ, WP_021002985.1, WP_021003123.1, WP_021003122.1, WP_041787686.1, WP_009568035.1, glmU, rfbA, WP_039677214.1, WP_020999214.1, WP_021003253.1, WP_003071893.1, WP_021002323.1, WP_021002950.1, mraY, WP_003072385.1, WP_021002815.1, WP_021002829.1, WP_006270670.1, WP_021002814.1, WP_021002610.1, WP_021003011.1, murA, WP_021002688.1, WP_021003024.1, WP_021003025.1, WP_021002467.1, WP_021002624.1, WP_003073751.1, WP_021002500.1